Pathway: Starch and sucrose metabolism - Enterobacter sp. N18-03635
KEGG pathway enb00500
Organism: Enterobacter sp. N18-03635 (Prokaryotes > Bacteria > Enterobacteria > Enterobacter)
The steps and any description are KEGG's general ones. This genome's genes are matched to them by orthology.
Class: Metabolism > Carbohydrate metabolism

Trehalose biosynthesis, D-glucose-1P => trehalose (module M00565, complete in this genome)
1. D-Glucose 1-phosphate => ADP-glucose. ATP + D-Glucose 1-phosphate <=> Diphosphate + ADP-glucose (R00948, EC 2.7.7.27). Catalysed by glucose-1-phosphate adenylyltransferase: glgC (ELK40_21115).
2. ADP-glucose => Amylose. ADP-glucose + Amylose <=> ADP + Amylose (R02421, EC 2.4.1.21). Catalysed by starch synthase: glgA (ELK40_21110).
3. Amylose <=> Starch (R02110, EC 2.4.1.18). Catalysed by 1,4-alpha-glucan branching enzyme: glgB (ELK40_21125).
4. Starch => Maltodextrin. Starch + n H2O <=> (n+1) Maltodextrin (R11261, EC 3.2.1.68). Catalysed by isoamylase: glgX (ELK40_11555).
5. Maltodextrin <=> 1-alpha-D-[(1->4)-alpha-D-Glucosyl](n-1)-alpha-D-glucopyranoside (R01824, EC 5.4.99.15). Catalysed by (1->4)-alpha-D-glucan 1-alpha-D-glucosylmutase: treY (ELK40_11560).
6. 1-alpha-D-[(1->4)-alpha-D-Glucosyl](n-1)-alpha-D-glucopyranoside => alpha,alpha-Trehalose. 1-alpha-D-[(1->4)-alpha-D-Glucosyl](n-1)-alpha-D-glucopyranoside + H2O <=> alpha,alpha-Trehalose + Maltodextrin (R11256, EC 3.2.1.141). Catalysed by maltooligosyltrehalose trehalohydrolase: treZ (ELK40_11565).

Glycogen degradation, glycogen => glucose-6P (module M00855, complete in this genome)
1. Starch => D-Glucose 1-phosphate. Starch + Orthophosphate <=> Amylose + D-Glucose 1-phosphate (R02111, EC 2.4.1.1). Catalysed by glycogen phosphorylase: ELK40_21075, ELK40_21105; 4-alpha-glucanotransferase: ELK40_21070; glycogen debranching enzyme: glgX (ELK40_21120).
2. D-Glucose 1-phosphate <=> D-Glucose 6-phosphate (R08639, EC 5.4.2.2). Catalysed by phosphoglucomutase: ELK40_06830.

Further reactions
D-Glucose 1-phosphate => UDP-glucose. UTP + D-Glucose 1-phosphate <=> Diphosphate + UDP-glucose (R00289, EC 2.7.7.9). Catalysed by UTP--glucose-1-phosphate uridylyltransferase: galU (ELK40_13160), galF (ELK40_14910).
D-Glucose => D-Glucose 6-phosphate. ATP + D-Glucose <=> ADP + D-Glucose 6-phosphate (R00299, EC 2.7.1.2). Catalysed by glucokinase: ELK40_16330.
alpha,alpha-Trehalose => D-Glucose. alpha,alpha-Trehalose + H2O <=> 2 D-Glucose (R00010, EC 3.2.1.28). Catalysed by alpha,alpha-trehalase: ELK40_13605, treF (ELK40_21400).
beta-D-Glucose 1-phosphate <=> D-Glucose 6-phosphate (R11310, EC 5.4.2.6). Catalysed by beta-phosphoglucomutase: pgmB (ELK40_12665).
D-Glucose 6-phosphate <=> D-Fructose 6-phosphate (R00771, EC 5.3.1.9). Catalysed by glucose-6-phosphate isomerase: ELK40_02000.
UDP-glucose + D-Glucose 6-phosphate => alpha,alpha'-Trehalose 6-phosphate. UDP-glucose + alpha-D-Glucose 6-phosphate <=> UDP + alpha,alpha'-Trehalose 6-phosphate (R02737, EC 2.4.1.15). Catalysed by trehalose 6-phosphate synthase: ELK40_14190.
alpha,alpha'-Trehalose 6-phosphate => D-Glucose + D-Glucose 6-phosphate. H2O + alpha,alpha'-Trehalose 6-phosphate <=> D-Glucose + D-Glucose 6-phosphate (R00837, EC 3.2.1.122, 3.2.1.93). Catalysed by trehalose-6-phosphate hydrolase: treC (ELK40_03125); maltose-6'-phosphate glucosidase: ELK40_16895, ELK40_00795.
alpha,alpha'-Trehalose 6-phosphate => alpha,alpha-Trehalose. alpha,alpha'-Trehalose 6-phosphate + H2O <=> alpha,alpha-Trehalose + Orthophosphate (R02778, EC 3.1.3.12). Catalysed by trehalose 6-phosphate phosphatase: ELK40_14195.
alpha,alpha-Trehalose => alpha,alpha'-Trehalose 6-phosphate. alpha,alpha-Trehalose + Protein N(pi)-phospho-L-histidine <=> alpha,alpha'-Trehalose 6-phosphate + Protein histidine (R02780, EC 2.7.1.201). Catalysed by sugar PTS system EIIA component: ELK40_16475; trehalose PTS system EIIBC or EIIBCA component: treB (ELK40_03130).
Cellobiose => D-Glucose. Cellobiose + H2O <=> 2 D-Glucose (R00306, EC 3.2.1.21). Catalysed by beta-glucosidase: bglX (ELK40_15215).
Cellobiose => 6-Phospho-beta-D-glucosyl-(1,4)-D-glucose. Protein N(pi)-phospho-L-histidine + Cellobiose <=> Protein histidine + 6-Phospho-beta-D-glucosyl-(1,4)-D-glucose (R11172, EC 2.7.1.205). Catalysed by cellobiose PTS system EIIA component: ELK40_09425, ELK40_00930, ELK40_01805; cellobiose PTS system EIIB component: ELK40_09415, ELK40_00945, ELK40_01810; cellobiose PTS system EIIC component: ELK40_07425, ELK40_09420, celB (ELK40_16665), ELK40_00940, ELK40_03750.
6-Phospho-beta-D-glucosyl-(1,4)-D-glucose => D-Glucose 6-phosphate + D-Glucose. 6-Phospho-beta-D-glucosyl-(1,4)-D-glucose + H2O <=> D-Glucose + D-Glucose 6-phosphate (R00839, EC 3.2.1.86). Catalysed by 6-phospho-beta-glucosidase: ELK40_09435; 6-phospho-beta-glucosidase: ELK40_07420, ascB (ELK40_15260), ELK40_16695, ascB (ELK40_18075), ELK40_18850, ELK40_00935.
Cellodextrin => Cellobiose + D-Glucose. Cellodextrin + (n-2) H2O <=> (n-2) D-Glucose + Cellobiose (R02887, EC 3.2.1.21). Catalysed by beta-glucosidase: bglX.
Starch <=> Dextrin + Maltose (R02112, EC 3.2.1.1). Catalysed by alpha-amylase: ELK40_14390, ELK40_01550; maltose alpha-D-glucosyltransferase / alpha-amylase: ELK40_11100.
Maltose => D-Glucose. Maltose + H2O <=> 2 D-Glucose (R00028, EC 3.2.1.20). Catalysed by alpha-glucosidase: ELK40_07445, ELK40_05365.
Maltose <=> alpha,alpha-Trehalose (R01557, EC 5.4.99.16). Catalysed by maltose alpha-D-glucosyltransferase / alpha-amylase: ELK40_11100.
Maltose => Maltose 6'-phosphate. Protein N(pi)-phospho-L-histidine + Maltose <=> Protein histidine + Maltose 6'-phosphate (R04111, EC 2.7.1.208). Catalysed by alpha-glucoside PTS system EIICB component: ELK40_00790; sugar PTS system EIIA component: ELK40_16475; maltose/glucose PTS system EIICB component: ELK40_10050, ELK40_16890, ELK40_18350.
Maltose 6'-phosphate => D-Glucose + D-Glucose 6-phosphate. H2O + Maltose 6'-phosphate <=> D-Glucose + D-Glucose 6-phosphate (R00838, EC 3.2.1.122). Catalysed by maltose-6'-phosphate glucosidase: ELK40_16895, ELK40_00795.
Maltose => D-Glucose + Amylose. Amylose + n D-Glucose <=> n Maltose (R05196, EC 2.4.1.25). Catalysed by 4-alpha-glucanotransferase: ELK40_21070.
Maltodextrin => Maltose. Maltodextrin + H2O <=> Maltose (R11262, EC 3.2.1.1). Catalysed by alpha-amylase: ELK40_14390, ELK40_01550; maltose alpha-D-glucosyltransferase / alpha-amylase: ELK40_11100.
Sucrose => D-Glucose + D-Fructose. Sucrose + H2O <=> D-Fructose + D-Glucose (R00801, EC 3.2.1.20, 3.2.1.26). Catalysed by alpha-glucosidase: ELK40_07445, ELK40_05365; beta-fructofuranosidase: ELK40_11715.
D-Fructose => D-Fructose 6-phosphate. ATP + D-Fructose <=> ADP + D-Fructose 6-phosphate (R00760, EC 2.7.1.4). Catalysed by fructokinase: ELK40_11730, ELK40_05330.
Sucrose => Sucrose 6-phosphate. Sucrose + Protein N(pi)-phospho-L-histidine <=> Sucrose 6-phosphate + Protein histidine (R00811, EC 2.7.1.211). Catalysed by sucrose PTS system EIIBCA or EIIBC component: ELK40_11720, ELK40_17050.
Sucrose 6-phosphate => D-Fructose + D-Glucose 6-phosphate. Sucrose 6-phosphate + H2O <=> D-Fructose + D-Glucose 6-phosphate (R03921, EC 3.2.1.26). Catalysed by beta-fructofuranosidase: ELK40_11715.
UDP-glucose => Cellulose. UDP-glucose + Cellulose <=> UDP + Cellulose (R02889, EC 2.4.1.12). Catalysed by cellulose synthase (UDP-forming): ELK40_21485.
beta-D-Glucoside => D-Glucose. beta-D-Glucoside + H2O <=> D-Glucose + ROH (R03527, EC 3.2.1.21). Catalysed by beta-glucosidase: bglX.

Compounds on the reference map, across all species
UDP-glucose; D-Glucose; D-Fructose 6-phosphate; Sucrose; D-Glucose 6-phosphate; D-Fructose; D-Glucose 1-phosphate; Cellobiose; Maltose; Isomaltose; Starch; Dextran; GDP-glucose; ADP-glucose; CDP-glucose; beta-D-Glucose 1-phosphate; alpha,alpha'-Trehalose 6-phosphate; Amylose; Dextrin; Cellulose; beta-D-Glucoside; 1,3-beta-D-Glucan; Cyclomaltodextrin; alpha,alpha-Trehalose; alpha-D-Glucose 1,6-bisphosphate; Levanbiose; Cellodextrin; Maltodextrin; Sucrose 6'-phosphate; Maltose 6'-phosphate; (2,1-beta-D-Fructosyl)n; 6-Phospho-beta-D-glucosyl-(1,4)-D-glucose; 3-Ketosucrose; Levan; 1-alpha-D-[(1->4)-alpha-D-Glucosyl](n-1)-alpha-D-glucopyranoside; Sucrose 6-phosphate; alpha-Maltose 1-phosphate

Modules complete in this genome
Trehalose biosynthesis, D-glucose-1P => trehalose (M00565)
Glycogen degradation, glycogen => glucose-6P (M00855)
Glycogen biosynthesis, glucose-1P => glycogen/starch (M00854)

Related pathways
Glycolysis / Gluconeogenesis; Amino sugar and nucleotide sugar metabolism
